Francisella tularensis subsp. tularensis Schu 4 (ModelSEED/ProjectNotebooks): Streptomycin biosynthesis
Organism: Francisella tularensis subsp. tularensis SCHU S4
6 reactions and 5 genes.
The model file names no subsystems; reactions are grouped by the subsystem or pathway that their identifiers have in BiGG, VMH, KEGG or MetaCyc, so a group may be only a fragment of its pathway.

- TTP + Glucose-1-phosphate <-> PPi + dTDPglucose in the cytosol. dTTP:alpha-D-glucose-1-phosphate thymidylyltransferase (EC 2.7.7.24), encoded by peg_1432.
- dTDPglucose -> H2O + dTDP-4-oxo-6-deoxy-D-glucose in the cytosol. dTDPglucose 4,6-hydro-lyase (EC 4.2.1.46), encoded by peg_873.
- dTDP-4-oxo-6-deoxy-D-glucose <-> dTDP-4-oxo-L-rhamnose in the cytosol. dTDP-4-dehydro-6-deoxy-D-glucose 3,5-epimerase (EC 5.1.3.13), encoded by INITIAL.
- NADP + dTDP-rhamnose <-> dTDP-4-oxo-L-rhamnose + H+ + NADPH in the cytosol. dTDP-6-deoxy-L-mannose:NADP+ 4-oxidoreductase (EC 1.1.1.133), encoded by INITIAL.
- ATP + D-Glucose <-> D-glucose-6-phosphate + ADP in the cytosol. ATP:D-glucose 6-phosphotransferase (EC 2.7.1.1, 2.7.1.2), encoded by peg_850.
- Inositol 3-phosphate + H2O -> Phosphate + H+ + L-Inositol in the cytosol. 1D-myo-Inositol 3-phosphate phosphahydrolase (EC 3.1.3.25), encoded by peg_1188.

Genes: peg_1432, peg_873, peg_850, peg_1188, INITIAL